A KEGG organism pathway
Organism: Streptococcus pneumoniae TCH8431/19A (serotype 19A) (Prokaryotes > Bacteria > Bacilli > Streptococcus)
Projected from a reference pathway through KEGG orthologs, so not all of it need apply to this organism.
Only part of this genome's gene assignments is listed here.

Reaction sequence 1 (genes listed for only part of it):
1. Malonyl-[acyl-carrier protein] => Malonyl-[acp] methyl ester. Reaction R09543.
2. Malonyl-[acp] methyl ester => 3-Ketoglutaryl-[acp] methyl ester. Malonyl-[acp] methyl ester + Malonyl-[acyl-carrier protein] <=> 3-Ketoglutaryl-[acp] methyl ester + CO2 + Acyl-carrier protein (R10115, EC 2.3.1.179). Catalysed by 3-oxoacyl-[acyl-carrier-protein] synthase II: fabF (HMPREF0837_10713).
3. 3-Ketoglutaryl-[acp] methyl ester => 3-Hydroxyglutaryl-[acp] methyl ester. 3-Ketoglutaryl-[acp] methyl ester + NADPH + H+ <=> 3-Hydroxyglutaryl-[acp] methyl ester + NADP+ (R10116, EC 1.1.1.100). Catalysed by 3-oxoacyl-[acyl-carrier protein] reductase: fabG (HMPREF0837_10712), HMPREF0837_11699.
4. 3-Hydroxyglutaryl-[acp] methyl ester => Enoylglutaryl-[acp] methyl ester. 3-Hydroxyglutaryl-[acp] methyl ester <=> Enoylglutaryl-[acp] methyl ester + H2O (R10117, EC 4.2.1.59). Catalysed by 3-hydroxyacyl-[acyl-carrier-protein] dehydratase: fabZ (HMPREF0837_10715).
5. Enoylglutaryl-[acp] methyl ester => Glutaryl-[acp] methyl ester. Reaction R10118.
6. Glutaryl-[acp] methyl ester => 3-Ketopimeloyl-[acp] methyl ester. Glutaryl-[acp] methyl ester + Malonyl-[acyl-carrier protein] <=> 3-Ketopimeloyl-[acp] methyl ester + CO2 + Acyl-carrier protein (R10119, EC 2.3.1.179). Catalysed by 3-oxoacyl-[acyl-carrier-protein] synthase II: fabF.
7. 3-Ketopimeloyl-[acp] methyl ester => 3-Hydroxypimeloyl-[acp] methyl ester. 3-Ketopimeloyl-[acp] methyl ester + NADPH + H+ <=> 3-Hydroxypimeloyl-[acp] methyl ester + NADP+ (R10120, EC 1.1.1.100). Catalysed by 3-oxoacyl-[acyl-carrier protein] reductase: fabG, HMPREF0837_11699.
8. 3-Hydroxypimeloyl-[acp] methyl ester => Enoylpimeloyl-[acp] methyl ester. 3-Hydroxypimeloyl-[acp] methyl ester <=> Enoylpimeloyl-[acp] methyl ester + H2O (R10121, EC 4.2.1.59). Catalysed by 3-hydroxyacyl-[acyl-carrier-protein] dehydratase: fabZ.
9. Enoylpimeloyl-[acp] methyl ester => Pimeloyl-[acyl-carrier protein] methyl ester. Reaction R10122.
10. Pimeloyl-[acyl-carrier protein] methyl ester => Pimeloyl-[acyl-carrier protein]. Reaction R09725.

Further reactions:
Biotin => Biotinyl-5'-AMP. ATP + Biotin <=> Diphosphate + Biotinyl-5'-AMP (R01074, EC 6.3.4.15). Catalysed by BirA family transcriptional regulator, biotin operon repressor / biotin---[acetyl-CoA-carboxylase] ligase: HMPREF0837_12130.
Biotinyl-5'-AMP => Holo-[carboxylase]. Biotinyl-5'-AMP + Apo-[carboxylase] <=> AMP + Holo-[carboxylase] (R05145, EC 6.3.4.15). Catalysed by BirA family transcriptional regulator, biotin operon repressor / biotin---[acetyl-CoA-carboxylase] ligase: HMPREF0837_12130.

The pathway described above: Biotin metabolism - Streptococcus pneumoniae TCH8431/19A (serotype 19A)
KEGG pathway snc00780
Class: Metabolism > Metabolism of cofactors and vitamins

Biotin (vitamin H or vitamin B7) is the essential cofactor of biotin-dependent carboxylases, such as pyruvate carboxylase and acetyl-CoA carboxylase. Mammals cannot synthesize biotin, while in bacteria, fungi, and plants it is synthesized from pimelate thioester through different pathways. In E. coli and many organisms, pimelate thioester is derived from malonyl-ACP. The pathway starts with the methylation to malonyl-ACP methyl ester, followed by the fatty acid chain elongation cycle to form pimeloyl-ACP methyl ester, which is then demethylated to form pimeloyl-ACP. Pimeloyl-ACP is converted to biotin through the final four steps in the biotin bicyclic ring assembly, which are conserved among biotin-producing organisms. In B. subtilis, biotin is derived from pimeloyl-ACP formed by oxidative cleavage of long-chain acyl-ACPs. Some bacteria synthesize biotin from pimeloyl-CoA derived from pimelate. Biotin is covalently attached to biotin-dependent carboxylase by biotin protein ligase, also known as holocarboxylase synthase in mammals, to form an active holocarboxylase. After degradation of the biotinylated carboxylase into biocytin, it is further degraded by biotinidase to release free biotin, which is recycled in holocarboxylase synthesis. Biotin is catabolized by beta-oxidation of the valeric acid side chain or oxidation of sulfur in the heterocyclic ring.
